Rectum.out.p_ctg.gfa.seq.fa.len.circular.fa.143 (ParkinsonLab/ChickenGIT_modeling): pyruvate fermentation to isobutanol (engineered)
Organism: an organism or community that the file does not name
17 reactions and 2 genes.

reaction | equation | compartment | EC | gene rule | PMID
Ethanol:NAD+ oxidoreductase | NAD + Ethanol ⇌ H+ + NADH + Acetaldehyde | cytosol | 1.1.1.1 | Rectum_out_p_ctg_gfa_seq_fa_len_circular_1252380_1249810 or Rectum_out_p_ctg_gfa_seq_fa_len_circular_805811_803553 | -
Glycerol:NAD+ oxidoreductase | NAD + Glycerol ⇌ H+ + NADH + D-Glyceraldehyde | cytosol | 1.1.1.1 | Rectum_out_p_ctg_gfa_seq_fa_len_circular_1252380_1249810 or Rectum_out_p_ctg_gfa_seq_fa_len_circular_805811_803553 | -
Retinol:NAD+ oxidoreductase | NAD + Retinol ⇌ H+ + NADH + Retinal | cytosol | 1.1.1.1 | Rectum_out_p_ctg_gfa_seq_fa_len_circular_1252380_1249810 or Rectum_out_p_ctg_gfa_seq_fa_len_circular_805811_803553 | -
Propane-1,3-diol:NAD+ 1-oxidoreductase | H+ + NADH + Propanal ⇌ NAD + Optal | cytosol | 1.1.1.1 | Rectum_out_p_ctg_gfa_seq_fa_len_circular_1252380_1249810 or Rectum_out_p_ctg_gfa_seq_fa_len_circular_805811_803553 | -
Phenylethylalcohol:NAD+ oxidoreductase | NAD + 2-phenylethanol ⇌ H+ + NADH + alpha-Tolualdehyde | cytosol | 1.1.1.1 | Rectum_out_p_ctg_gfa_seq_fa_len_circular_1252380_1249810 or Rectum_out_p_ctg_gfa_seq_fa_len_circular_805811_803553 | -
4-Hydroxyphenylethanol:NAD+ oxidoreductase | NAD + Tyrosol ⇌ H+ + NADH + 4-Hydroxyphenylacetaldehyde | cytosol | 1.1.1.1 | Rectum_out_p_ctg_gfa_seq_fa_len_circular_1252380_1249810 or Rectum_out_p_ctg_gfa_seq_fa_len_circular_805811_803553 | -
rxn03282 | NAD + 5beta-Cholestane-3alpha,7alpha,26-triol ⇌ H+ + NADH + 3alpha,7alpha-Dihydroxy-5beta-cholestan-26-al | cytosol | 1.1.1.1 | Rectum_out_p_ctg_gfa_seq_fa_len_circular_1252380_1249810 or Rectum_out_p_ctg_gfa_seq_fa_len_circular_805811_803553 | -
3,4-Dihydroxyphenylethyleneglycol:NAD+ oxidoreductase | NAD + 3,4-Dihydroxyphenylethyleneglycol ⇌ H+ + NADH + 3,4-Dihydroxymandelaldehyde | cytosol | 1.1.1.1 | Rectum_out_p_ctg_gfa_seq_fa_len_circular_1252380_1249810 or Rectum_out_p_ctg_gfa_seq_fa_len_circular_805811_803553 | -
3-Methylbutanol:NAD(P) oxidoreductase | NAD + Isoamyl alcohol ⇌ H+ + NADH + 3-Methylbutanal | cytosol | 1.1.1.1 | Rectum_out_p_ctg_gfa_seq_fa_len_circular_1252380_1249810 or Rectum_out_p_ctg_gfa_seq_fa_len_circular_805811_803553 | -
1-hydroxymethylnaphthalene:NAD+ oxidoreductase | NAD + 1-Naphthalenemethanol ⇌ H+ + NADH + 1-Naphthaldehyde | cytosol | 1.1.1.1 | Rectum_out_p_ctg_gfa_seq_fa_len_circular_1252380_1249810 or Rectum_out_p_ctg_gfa_seq_fa_len_circular_805811_803553 | -
(2-naphthyl)methanol:NAD+ oxidoreductase | NAD + (2-Naphthyl)methanol ⇌ H+ + NADH + 2-Naphthaldehyde | cytosol | 1.1.1.1 | Rectum_out_p_ctg_gfa_seq_fa_len_circular_1252380_1249810 or Rectum_out_p_ctg_gfa_seq_fa_len_circular_805811_803553 | -
Trichloroethanol:NAD+ oxidoreductase | H+ + NADH + Chloral hydrate → H2O + NAD + Trichloroethanol | cytosol | 1.1.1.1 | Rectum_out_p_ctg_gfa_seq_fa_len_circular_1252380_1249810 or Rectum_out_p_ctg_gfa_seq_fa_len_circular_805811_803553 | -
alcophosphamide:NAD+ oxidoreductase | H+ + NADH + Aldophosphamide ⇌ NAD + Alcophosphamide | cytosol | 1.1.1.1 | Rectum_out_p_ctg_gfa_seq_fa_len_circular_1252380_1249810 or Rectum_out_p_ctg_gfa_seq_fa_len_circular_805811_803553 | -
2-phenyl-1,3-propanediol monocarbamate:NAD+ oxidoreductase | NAD + 2-Phenyl-1,3-propanediol monocarbamate ⇌ H+ + NADH + 3-Carbamoyl-2-phenylpropionaldehyde | cytosol | 1.1.1.1 | Rectum_out_p_ctg_gfa_seq_fa_len_circular_1252380_1249810 or Rectum_out_p_ctg_gfa_seq_fa_len_circular_805811_803553 | -
4-hydroxy-5-phenyltetrahydro-1,3-oxazin-2-one:NAD+ oxidoreductase | NAD + 4-Hydroxy-5-phenyltetrahydro-1,3-oxazin-2-one ⇌ H+ + NADH + 5-Phenyl-1,3-oxazinane-2,4-dione | cytosol | 1.1.1.1 | Rectum_out_p_ctg_gfa_seq_fa_len_circular_1252380_1249810 or Rectum_out_p_ctg_gfa_seq_fa_len_circular_805811_803553 | -
trans-3-Chloro-2-propene-1-ol:NAD+ oxidoreductase | NAD + trans-3-Chloro-2-propene-1-ol ⇌ H+ + NADH + 3-Chloroallyl aldehyde | cytosol | 1.1.1.1 | Rectum_out_p_ctg_gfa_seq_fa_len_circular_1252380_1249810 or Rectum_out_p_ctg_gfa_seq_fa_len_circular_805811_803553 | -
cis-3-Chloro-2-propene-1-ol:NAD+ oxidoreductase | NAD + cis-3-Chloro-2-propene-1-ol ⇌ H+ + NADH + cis-3-Chloroallyl aldehyde | cytosol | 1.1.1.1 | Rectum_out_p_ctg_gfa_seq_fa_len_circular_1252380_1249810 or Rectum_out_p_ctg_gfa_seq_fa_len_circular_805811_803553 | -